The Consensus Genome-Scale Metabolic Model of Yeast (hongzhonglu/digital_cell_course): Tyrosine metabolism
Organism: Saccharomyces cerevisiae S288C
9 reactions and 5 genes.

1. aldehyde dehydrogenase (tryptophol, NAD) (r_0186), EC 1.1.1.-, 1.1.1.1, 1.1.1.284
   H+ + indol-3-ylacetaldehyde + NADH -> NAD + tryptophol  (cytoplasm)
   Genes: ADH5 or SFA1 or ADH1
   Evidence: PMID 12702265

2. formaldehyde dehydrogenase (r_0443), EC 1.1.1.-, 1.1.1.1, 1.1.1.284
   formaldehyde + glutathione + NAD -> H+ + NADH + S-formylglutathione  (cytoplasm)
   Genes: SFA1

3. tyrosine transaminase (r_1063), EC 2.6.1.39, 2.6.1.57
   3-(4-hydroxyphenyl)pyruvate + L-glutamate <-> 2-oxoglutarate + L-tyrosine  (cytoplasm)
   Genes: ARO8
   Evidence: PMID 9491082, 9491083

4. tyrosine transaminase (r_1065), EC 2.6.1.1
   3-(4-hydroxyphenyl)pyruvate + L-glutamate -> 2-oxoglutarate + L-tyrosine  (peroxisome)
   Genes: AAT2

5. acid phosphatase / phosphotransferase (r_4368)
   H2O + O(4)-phospho-L-tyrosine -> L-tyrosine + phosphate  (cytoplasm)
   Note: added after the Biolog update (PR #149); rhea:30863;O(4)-phospho-L-tyrosine_P Source

6. 4-Hydroxyphenylpyruvate:oxygen oxidoreductase (hydroxylating,decarboxylating) (r_4485), EC 1.13.11.27
   3-(4-hydroxyphenyl)pyruvate + oxygen -> carbon dioxide + homogentisate  (cytoplasm)
   Note: added after the Biolog update (PR #149); rhea:16189;L-tyrosine_N Source

7. Homogentisate:oxygen 1,2-oxidoreductase (decyclizing) (r_4486), EC 1.13.11.5
   oxygen + homogentisate -> H+ + 4-maleylacetoacetate  (cytoplasm)
   Note: added after the Biolog update (PR #149); rhea:15449;L-tyrosine_N Source

8. 4-Maleylacetoacetate cis-trans-isomerase (r_4487), EC 5.2.1.2
   4-maleylacetoacetate -> 4-fumarylacetoacetate  (cytoplasm)
   Note: added after the Biolog update (PR #149); rhea:14817;L-tyrosine_N Source

9. 4-fumarylacetoacetate fumarylhydrolase (r_4488), EC 3.7.1.2
   H2O + 4-fumarylacetoacetate -> fumarate + H+ + acetoacetate  (cytoplasm)
   Note: added after the Biolog update (PR #149); rhea:10244;L-tyrosine_N Source